Pathway: Terpenoid backbone biosynthesis - Candidatus Filomicrobium marinum W
KEGG pathway fil00900
Organism: Candidatus Filomicrobium marinum W (Prokaryotes > Bacteria > Alphaproteobacteria > Filomicrobium)
Derived from the reference map by orthology, which does not show that the pathway is active here.
Class: Metabolism > Metabolism of terpenoids and polyketides

## C5 isoprenoid biosynthesis, non-mevalonate pathway (module M00096, partly present)
1) D-Glyceraldehyde 3-phosphate + Pyruvate <=> 1-Deoxy-D-xylulose 5-phosphate. Pyruvate + D-Glyceraldehyde 3-phosphate <=> 1-Deoxy-D-xylulose 5-phosphate + CO2 (R05636, EC 2.2.1.7). Catalysed by 1-deoxy-D-xylulose-5-phosphate synthase: dxs (BN1229_v1_0106).
2) 1-Deoxy-D-xylulose 5-phosphate => 2-C-Methyl-D-erythritol 4-phosphate. 2-C-Methyl-D-erythritol 4-phosphate + NADP+ <=> 1-Deoxy-D-xylulose 5-phosphate + NADPH + H+ (R05688, EC 1.1.1.267). Catalysed by 1-deoxy-D-xylulose-5-phosphate reductoisomerase: dxr (BN1229_v1_2975).
3) 2-C-Methyl-D-erythritol 4-phosphate => 4-(Cytidine 5'-diphospho)-2-C-methyl-D-erythritol. 2-C-Methyl-D-erythritol 4-phosphate + CTP <=> 4-(Cytidine 5'-diphospho)-2-C-methyl-D-erythritol + Diphosphate (R05633, EC 2.7.7.60). Catalysed by 2-C-methyl-D-erythritol 4-phosphate cytidylyltransferase / 2-C-methyl-D-erythritol 2,4-cyclodiphosphate synthase: ispDF (BN1229_v1_2799).
4) 4-(Cytidine 5'-diphospho)-2-C-methyl-D-erythritol => 2-Phospho-4-(cytidine 5'-diphospho)-2-C-methyl-D-erythritol. 4-(Cytidine 5'-diphospho)-2-C-methyl-D-erythritol + ATP <=> 2-Phospho-4-(cytidine 5'-diphospho)-2-C-methyl-D-erythritol + ADP (R05634, EC 2.7.1.148). Catalysed by 4-diphosphocytidyl-2-C-methyl-D-erythritol kinase: ispE (BN1229_v1_3914).
5) 2-Phospho-4-(cytidine 5'-diphospho)-2-C-methyl-D-erythritol => 2-C-Methyl-D-erythritol 2,4-cyclodiphosphate. 2-Phospho-4-(cytidine 5'-diphospho)-2-C-methyl-D-erythritol <=> 2-C-Methyl-D-erythritol 2,4-cyclodiphosphate + CMP (R05637, EC 4.6.1.12). Catalysed by 2-C-methyl-D-erythritol 4-phosphate cytidylyltransferase / 2-C-methyl-D-erythritol 2,4-cyclodiphosphate synthase: ispDF.
6) 2-C-Methyl-D-erythritol 2,4-cyclodiphosphate => 1-Hydroxy-2-methyl-2-butenyl 4-diphosphate. 2-C-Methyl-D-erythritol 2,4-cyclodiphosphate + 2 Reduced ferredoxin <=> 1-Hydroxy-2-methyl-2-butenyl 4-diphosphate + H2O + 2 Oxidized ferredoxin (R08689, EC 1.17.7.1). Catalysed by (E)-4-hydroxy-3-methylbut-2-enyl-diphosphate synthase: ispG (BN1229_v1_1525). Alternatively: 1-Hydroxy-2-methyl-2-butenyl 4-diphosphate + H2O + Oxidized flavodoxin <=> 2-C-Methyl-D-erythritol 2,4-cyclodiphosphate + Reduced flavodoxin (R10859, EC 1.17.7.3). Catalysed by (E)-4-hydroxy-3-methylbut-2-enyl-diphosphate synthase: ispG.
7) 1-Hydroxy-2-methyl-2-butenyl 4-diphosphate => Isopentenyl diphosphate. 1-Hydroxy-2-methyl-2-butenyl 4-diphosphate + 2 Reduced ferredoxin + 2 H+ <=> Isopentenyl diphosphate + 2 Oxidized ferredoxin + H2O (R05884, EC 1.17.7.4). Catalysed by 4-hydroxy-3-methylbut-2-en-1-yl diphosphate reductase: ispH (BN1229_v1_3869).
8) Isopentenyl diphosphate <=> Dimethylallyl diphosphate. Reaction R01123. No gene is listed for this step.

## C10-C20 isoprenoid biosynthesis, bacteria (module M00364, partly present)
1) Dimethylallyl diphosphate + Isopentenyl diphosphate => Geranyl diphosphate. Dimethylallyl diphosphate + Isopentenyl diphosphate <=> Diphosphate + Geranyl diphosphate (R01658, EC 2.5.1.1). Catalysed by farnesyl diphosphate synthase: ispA (BN1229_v1_1529).
2) Geranyl diphosphate + Isopentenyl diphosphate => trans,trans-Farnesyl diphosphate. Geranyl diphosphate + Isopentenyl diphosphate <=> Diphosphate + trans,trans-Farnesyl diphosphate (R02003, EC 2.5.1.10). Catalysed by farnesyl diphosphate synthase: ispA.
3) trans,trans-Farnesyl diphosphate + Isopentenyl diphosphate => Geranylgeranyl diphosphate. Reaction R02061. No gene is listed for this step.

## Further reactions
* Acetyl-CoA <=> Acetoacetyl-CoA. 2 Acetyl-CoA <=> CoA + Acetoacetyl-CoA (R00238, EC 2.3.1.9). Catalysed by acetyl-CoA C-acetyltransferase: phbA (BN1229_v1_1520), yqeF (BN1229_v1_1534), fadI (BN1229_v1_2883).
* 1-Hydroxy-2-methyl-2-butenyl 4-diphosphate => Dimethylallyl diphosphate. Dimethylallyl diphosphate + 2 Oxidized ferredoxin + H2O <=> 1-Hydroxy-2-methyl-2-butenyl 4-diphosphate + 2 Reduced ferredoxin + 2 H+ (R08210, EC 1.17.7.4). Catalysed by 4-hydroxy-3-methylbut-2-en-1-yl diphosphate reductase: ispH.
* trans,trans-Farnesyl diphosphate => di-trans,poly-cis-Undecaprenyl diphosphate. trans,trans-Farnesyl diphosphate + 8 Isopentenyl diphosphate <=> di-trans,poly-cis-Undecaprenyl diphosphate + 8 Diphosphate (R06447, EC 2.5.1.31). Catalysed by undecaprenyl diphosphate synthase: ispU (BN1229_v1_2977).
* trans,trans-Farnesyl diphosphate => all-trans-Octaprenyl diphosphate. trans,trans-Farnesyl diphosphate + 5 Isopentenyl diphosphate <=> all-trans-Octaprenyl diphosphate + 5 Diphosphate (R09248, EC 2.5.1.90). Catalysed by octaprenyl-diphosphate synthase: ispB (BN1229_v1_3915).
